Cardiolipin Biosynthesis CL(16:1(9Z)/18:4(6Z,9Z,12Z,15Z)/18:1(9Z)/20:3(11Z,14Z,17Z)) (SMP0210459)

Organism: Homo sapiens
Category: Metabolic

Summary
Cardiolipin (CL) is an important component of the inner mitochondrial membrane where it constitutes about 20% of the total lipid composition. It is essential for the optimal function of numerous enzymes that are involved in mitochondrial energy metabolism (Wikipedia). Cardiolipin biosynthesis occurs mainly in the mitochondria, but there also exists an alternative synthesis route for CDP-diacylglycerol that takes place in the endoplasmic reticulum. This second route may supplement this pathway. All membrane-localized enzymes are coloured dark green in the image. First, dihydroxyacetone phosphate (or glycerone phosphate) from glycolysis is used by the cytosolic enzyme glycerol-3-phosphate dehydrogenase [NAD(+)] to synthesize sn-glycerol 3-phosphate. Second, the mitochondrial outer membrane enzyme glycerol-3-phosphate acyltransferase esterifies an acyl-group to the sn-1 position of sn-glycerol 3-phosphate to form 1-acyl-sn-glycerol 3-phosphate (lysophosphatidic acid or LPA). Third, the enzyme 1-acyl-sn-glycerol-3-phosphate acyltransferase converts LPA into phosphatidic acid (PA or 1,2-diacyl-sn-glycerol 3-phosphate) by esterifying an acyl-group to the sn-2 position of the glycerol backbone. PA is then transferred to the inner mitochondrial membrane to continue cardiolipin synthesis. Fourth, magnesium-dependent phosphatidate cytidylyltransferase catalyzes the conversion of PA into CDP-diacylglycerol. Fifth, CDP-diacylglycerol--glycerol-3-phosphate 3-phosphatidyltransferase synthesizes phosphatidylglycerophosphate (PGP). Sixth, phosphatidylglycerophosphatase and protein-tyrosine phosphatase dephosphorylates PGP to form phosphatidylglycerol (PG). Last, cardiolipin synthase catalyzes the synthesis of cardiolipin by transferring a phosphatidyl group from a second CDP-diacylglycerol to PG. It requires a divalent metal cation cofactor.

Reactions among these elements
1. Dihydroxyacetone phosphate + NADH => Glycerol 3-phosphate + NAD; catalyst: Glycerol-3-phosphate dehydrogenase [NAD(+)], cytoplasmic (GPD1)
2. LysoPA(16:1(9Z)/0:0) + Stearidonoyl-CoA => Coenzyme A + PA(16:1(9Z)/18:4(6Z,9Z,12Z,15Z)); catalyst: 1-Acyl-sn-glycerol-3-phosphate acyltransferase epsilon

Proteins
Glycerol-3-phosphate dehydrogenase [NAD(+)], cytoplasmic (GPD1, P21695); 1-Acyl-sn-glycerol-3-phosphate acyltransferase epsilon (AGPAT5, Q9NUQ2); Phosphatidate cytidylyltransferase 2 (CDS2, O95674); CDP-diacylglycerol--glycerol-3-phosphate 3-phosphatidyltransferase, mitochondrial (PGS1, Q32NB8); Phosphatidylglycerophosphatase and protein-tyrosine phosphatase 1 (PTPMT1, Q8WUK0); Cardiolipin synthase (CRLS1, Q9UJA2); Glycerol-3-phosphate acyltransferase

Genes in the diagram
GPAM

Metabolites
Coenzyme A; Cytidine monophosphate; Cytidine triphosphate; Dihydroxyacetone phosphate; Glycerol 3-phosphate; Hydrogen Ion; LysoPA(16:1(9Z)/0:0); NAD; NADH; PA(16:1(9Z)/18:4(6Z,9Z,12Z,15Z)); PG(16:0/16:0); Phosphate; Pyrophosphate; Stearidonoyl-CoA; Water

References
PMID 16678169, PMID 21173190, PMID 22409430, PMID 16460752, PMID 24549054, PMID 7772607, PMID 14702039, PMID 17974005